Drug metabolism in Streptococcus agalactiae BSU442
Subsystem of AGORA2 Streptococcus agalactiae BSU442, a genome-scale metabolic model of Streptococcus agalactiae BSU442, version 2.01. It holds 171 reactions and 2 genes.

reaction | equation | compartment | EC | gene rule | PMID
1-hydroxy S-ibuprofen beta-glucuronidase | 1-hydroxy S-ibuprofen-glucuronide + H2O -> 1-hydroxy S-ibuprofen + D-glucuronate + H+ | cytosol | - | 1154826.3.1522_56.peg | -
1-OH-midazolam-glucuronide beta-glucuronidase | 1-OH-midazolam-glucuronide + H2O -> 1-OH-midazolam + D-glucuronate | cytosol | - | 1154826.3.1522_56.peg | -
2-hydroxy-atorvastatin-acyl-glucuronide beta-glucuronidase | 2-hydroxy-atorvastatin-acyl-glucuronide + H2O -> 2-hydroxy-atorvastatin-acid / ortho-hydroxy-atorvastatin acid + D-glucuronate + H+ | cytosol | - | 1154826.3.1522_56.peg | -
2-hydroxy-atorvastatin-lactone-glucuronide beta-glucuronidase | 2-hydroxy-atorvastatin-lactone-glucuronide + H2O -> 2-hydroxy-atorvastatin-lactone / ortho-hydroxy-atorvastatin lactone + D-glucuronate | cytosol | - | 1154826.3.1522_56.peg | -
2-hydroxy-S-ibuprofen beta-glucuronidase | 2-hydroxy S-ibuprofen-glucuronide + H2O -> 2-hydroxy-S-ibuprofen + D-glucuronate + H+ | cytosol | - | 1154826.3.1522_56.peg | -
2-Hydroxy Carbamazepine Glucuronide beta-glucuronidase | 2-Hydroxy Carbamazepine Glucuronide + H2O -> 2-Hydroxycarbamazepine + D-glucuronate | cytosol | - | 1154826.3.1522_56.peg | -
2-Hydroxymetronidazole Glucuronide beta-glucuronidase | 2-Hydroxymetronidazole Glucuronide + H2O -> 2-Hydroxymetronidazole + D-glucuronate | cytosol | - | 1154826.3.1522_56.peg | -
3-hydroxy S-ibuprofen beta-glucuronidase | 3-hydroxy S-ibuprofen-glucuronide + H2O -> 3-hydroxy S-ibuprofen + D-glucuronate + H+ | cytosol | - | 1154826.3.1522_56.peg | -
3-Hydroxy Carbamazepine Glucuronide beta-glucuronidase | 3-Hydroxy Carbamazepine Glucuronide + H2O -> 3-Hydroxycarbamazepine + D-glucuronate | cytosol | - | 1154826.3.1522_56.peg | -
3-Hydroxydesloratadine Glucuronide beta-glucuronidase | 3-Hydroxydesloratadine Glucuronide + H2O -> 3-Hydroxydesloratadine + D-glucuronate | cytosol | - | 1154826.3.1522_56.peg | -
3-Hydroxy N-Desethylamiodarone Glucuronide (3-Hydroxy_MDEA_Glc) (M15) beta-glucuronidase | 3-Hydroxy N-Desethylamiodarone Glucuronide (3-Hydroxy_MDEA_Glc) (M15) + H2O -> 3-Hydroxy N-Desethylamiodarone (3-Hydroxy_MDEA) (M8) + D-glucuronate | cytosol | - | 1154826.3.1522_56.peg | -
3-Hydroxymorphinan O-Glucuronide beta-glucuronidase | 3-Hydroxymorphinan O-Glucuronide + H2O -> 3-Hydroxymorphinan + D-glucuronate | cytosol | - | 1154826.3.1522_56.peg | -
4-Dehydroxytempol 1-O-Glucuronide beta-glucuronidase | 4-Dehydroxytempol 1-O-Glucuronide + H2O -> 4-Dehydroxytempol + D-glucuronate + H+ | cytosol | - | 1154826.3.1522_56.peg | -
4-OH-midazolam-glucuronide beta-glucuronidase | 4-OH-midazolam-glucuronide + H2O -> 4-OH-midazolam + D-glucuronate | cytosol | - | 1154826.3.1522_56.peg | -
4-Hydroxydiclofenac Glucuronide beta-glucuronidase | 4-Hydroxydiclofenac Glucuronide + H2O -> 4-Hydroxydiclofenac + D-glucuronate + H+ | cytosol | - | 1154826.3.1522_56.peg | -
4-Hydroxybenzyl Ketoprofen Glucuronide beta-glucuronidase | 4-Hydroxybenzyl Ketoprofen Glucuronide + H2O -> 4-Hydroxybenzyl Ketoprofen + D-glucuronate + H+ | cytosol | - | 1154826.3.1522_56.peg | -
4-Hydroxy Levamisole Glucuronide beta-glucuronidase | 4-Hydroxy Levamisole Glucuronide + H2O -> 4-Hydroxy Levamisole (M1) + D-glucuronate | cytosol | - | 1154826.3.1522_56.peg | -
4-Hydroxymethamphetamine Glucuronide beta-glucuronidase | 4-Hydroxymethamphetamine Glucuronide + H2O -> 4-Hydroxymethamphetamine + D-glucuronate + H+ | cytosol | - | 1154826.3.1522_56.peg | -
4-Hydroxypropranolol Glucuronide beta-glucuronidase | 4-Hydroxypropranolol Glucuronide + H2O -> 4-Hydroxypropanolol + D-glucuronate | cytosol | - | 1154826.3.1522_56.peg | -
4-Hydroxy Triazolam Glucuronide beta-glucuronidase | 4-Hydroxy Triazolam Glucuronide + H2O -> 4-Hydroxytriazolam + D-glucuronate | cytosol | - | 1154826.3.1522_56.peg | -
4-Hydroxyvoriconazole Glucuronide beta-glucuronidase | 4-Hydroxyvoriconazole Glucuronide + H2O -> 4-Hydroxyvoriconazole + D-glucuronate + H+ | cytosol | - | 1154826.3.1522_56.peg | -
5-hydroxy-fluvastatin-glucuronide beta-glucuronidase | 5-hydroxy-fluvastatin-glucuronide + H2O -> 5-hydroxy-fluvastatin + D-glucuronate | cytosol | - | 1154826.3.1522_56.peg | -
5-Hydroxy-Sulfapyridine-O-Glucuronide beta-glucuronidase | 5-Hydroxy-Sulfapyridine-O-Glucuronide + H2O -> 5-Hydroxy-Sulfapyridine + D-glucuronate + H+ | cytosol | - | 1154826.3.1522_56.peg | -
6-beta-OH-gliclazide-glucuronide beta-glucuronidase | 6-beta-OH-gliclazide-glucuronide + H2O -> 6-beta-OH-gliclazide + D-glucuronate | cytosol | - | 1154826.3.1522_56.peg | -
6-hydroxy-fluvastatin-glucuronide beta-glucuronidase | 6-hydroxy-fluvastatin-glucuronide + H2O -> 6-hydroxy-fluvastatin + D-glucuronate | cytosol | - | 1154826.3.1522_56.peg | -
7-beta-OH-gliclazide beta-glucuronidase | 7-beta-OH-gliclazide-glucuronide + H2O -> 7-beta-OH-gliclazide + D-glucuronate | cytosol | - | 1154826.3.1522_56.peg | -
7-hydroxy-Efavirenz Glucuronide beta-glucuronidase | 7-hydroxy-Efavirenz Glucuronide + H2O -> 7-hydroxy-Efavirenz + D-glucuronate + H+ | cytosol | - | 1154826.3.1522_56.peg | -
8 14-Dihydroxyefavirenz Glucuronide beta-glucuronidase | 8,14-Dihydroxyefavirenz Glucuronide + H2O -> 8,14-Dihydroxyefavirenz + D-glucuronate + H+ | cytosol | - | 1154826.3.1522_56.peg | -
8-hydroxy-Efavirenz Glucuronide beta-glucuronidase | 8-hydroxy-Efavirenz Glucuronide + H2O -> 8-hydroxy-Efavirenz + D-glucuronate + H+ | cytosol | - | 1154826.3.1522_56.peg | -
Acetaminophen glucuronide beta-glucuronidase | Acetaminophen glucuronide + H2O -> acetaminophen/ paracetamol + D-glucuronate | cytosol | - | 1154826.3.1522_56.peg | -
Acetaminophen Glucuronide beta-glucuronidase | Acetaminophen Glucuronide + H2O -> acetaminophen/ paracetamol + D-glucuronate | cytosol | - | 1154826.3.1522_56.peg | -
Acetyl 4-Aminobenzoylglycine Glucuronide beta-glucuronidase | Acetyl 4-Aminobenzoylglycine Glucuronide + H2O -> Acetyl 4-Aminobenzoylglycine + D-glucuronate | cytosol | - | 1154826.3.1522_56.peg | -
4-Hydroxyalprazolam Glucuronide beta-glucuronidase | 4-Hydroxyalprazolam Glucuronide + H2O -> 4-Hydroxyalprazolam + D-glucuronate | cytosol | - | 1154826.3.1522_56.peg | -
Alpha-Hydroxyalprazolam Glucuronide beta-glucuronidase | Alpha-Hydroxyalprazolam Glucuronide + H2O -> Alpha-Hydroxyalprazolam + D-glucuronate | cytosol | - | 1154826.3.1522_56.peg | -
Desmethylalfentanil Glucuronide (AM14 Glucuronide) beta-glucuronidase | Desmethylalfentanil Glucuronide (AM14 Glucuronide) + H2O -> Desmethylalfentanil (AM14) + D-glucuronate + H+ | cytosol | - | 1154826.3.1522_56.peg | -
AM1c-glucuronide (cyclosporine) beta-glucuronidase | AM1c-glucuronide (cyclosporine) + H2O -> AM1c (cyclosporine) + D-glucuronate | cytosol | - | 1154826.3.1522_56.peg | -
N-(4-Hydroxyphenyl)Propanamide Glucuronide (AM5 Glucuronide) beta-glucuronidase | N-(4-Hydroxyphenyl)Propanamide Glucuronide (AM5 Glucuronide) + H2O -> N-(4-Hydroxyphenyl)Propanamide (AM5) + D-glucuronate + H+ | cytosol | - | 1154826.3.1522_56.peg | -
Desmethylnoralfentanil Glucuronide (AM6 Glucuronide) beta-glucuronidase | Desmethylnoralfentanil Glucuronide (AM6 Glucuronide) + H2O -> Desmethylnoralfentanil (AM6) + D-glucuronate + H+ | cytosol | - | 1154826.3.1522_56.peg | -
Carboxylamiodarone Glucuronide (M19) beta-glucuronidase | Carboxylamiodarone Glucuronide (M19) + H2O -> Carboxylamiodarone (M12) + D-glucuronate + H+ | cytosol | - | 1154826.3.1522_56.peg | -
Amiodarone Glucuronide (M16) beta-glucuronidase | Amiodarone Glucuronide (M16) + H2O -> Amiodarone + D-glucuronate + H+ | cytosol | - | 1154826.3.1522_56.peg | -
Amantadine M6 Glucuronide beta-glucuronidase | Amantadine M6 Glucuronide + H2O -> Oxidation Product Of M3 M6 + D-glucuronate | cytosol | - | 1154826.3.1522_56.peg | -
4-Aminobenzoylglycine Glucuronide beta-glucuronidase | 4-Aminobenzoylglycine Glucuronide + H2O -> 4-Aminobenzoylglycine + D-glucuronate | cytosol | - | 1154826.3.1522_56.peg | -
atorvastatin-acyl-glucuronide / G2 beta-glucuronidase | atorvastatin-acyl-glucuronide / G2 -> atorvastatin-lactone + D-glucuronate | cytosol | - | 1154826.3.1522_56.peg | -
atorvastatin-ether-glucuronide -G1 beta-glucuronidase | atorvastatin-ether-glucuronide -G1 + 2 H2O -> atorvastatin-acid + 2 D-glucuronate | cytosol | - | 1154826.3.1522_56.peg | -
atorvastatin-lactone-ether-glucuronide / G3 beta-glucuronidase | atorvastatin-lactone-ether-glucuronide / G3 + H2O -> atorvastatin-lactone + D-glucuronate | cytosol | - | 1154826.3.1522_56.peg | -
Bis-(P-Hydroxy-Phenyl)-Pyridyl-2-Methane Glucuronide beta-glucuronidase | Bis-(P-Hydroxy-Phenyl)-Pyridyl-2-Methane Glucuronide + H2O -> (Bis-(P-Hydroxyphenyl)-Pyridyl-2-Methane + D-glucuronate + H+ | cytosol | - | 1154826.3.1522_56.peg | -
BILR M10 beta-glucuronidase | BILR M10 + H2O -> BILR 355 + D-glucuronate + H+ | cytosol | - | 1154826.3.1522_56.peg | -
BILR M12 beta-glucuronidase | BILR M12 + H2O -> BILR M7 + D-glucuronate + H+ | cytosol | - | 1154826.3.1522_56.peg | -
BILR M15 beta-glucuronidase | BILR M15 + H2O -> BILR M14 + D-glucuronate + H+ | cytosol | - | 1154826.3.1522_56.peg | -
BILR M16 beta-glucuronidase | BILR M16 + H2O -> BILR 355 + D-glucuronate + H+ | cytosol | - | 1154826.3.1522_56.peg | -
Bosentan Glucuronide beta-glucuronidase | Bosentan Glucuronide + H2O -> Bosentan + D-glucuronate + H+ | cytosol | - | 1154826.3.1522_56.peg | -
Benzoic Acid Glucuronide beta-glucuronidase | Benzoic Acid Glucuronide + H2O -> benzoate + D-glucuronate + H+ | cytosol | - | 1154826.3.1522_56.peg | -
S-carboxy ibuprofen beta-glucuronidase | S-carboxy ibuprofen glucuronide + H2O -> S-carboxy ibuprofen + D-glucuronate + H+ | cytosol | - | 1154826.3.1522_56.peg | -
Carbamazepine Glucuronide beta-glucuronidase | Carbamazepine Glucuronide + H2O -> Carbamazepine + D-glucuronate | cytosol | - | 1154826.3.1522_56.peg | -
CD6168 Glucuronide beta-glucuronidase | CD6168 Glucuronide + H2O -> CD6168 + D-glucuronate + 2 H+ | cytosol | - | 1154826.3.1522_56.peg | -
Chloramphenicol 3-Glucuronide beta-glucuronidase | Chloramphenicol 3-Glucuronide + H2O -> Chloramphenicol + D-glucuronate | cytosol | - | 1154826.3.1522_56.peg | -
Carboxycelecoxib Glucuronide beta-glucuronidase | Carboxycelecoxib Glucuronide + H2O -> Carboxycelecoxib + D-glucuronate + H+ | cytosol | - | 1154826.3.1522_56.peg | -
Celecoxib Glucuronide beta-glucuronidase | Celecoxib Glucuronide + H2O -> Celecoxib + D-glucuronate | cytosol | - | 1154826.3.1522_56.peg | -
Clopidogrel Acyl-Beta-D-Glucuronide beta-glucuronidase | Clopidogrel Acyl-Beta-D-Glucuronide + H2O -> Clopidogrel Carboxylic Acid + D-glucuronate | cytosol | - | 1154826.3.1522_56.peg | -
cerivastatin-M1-glucuronide beta-glucuronidase | cerivastatin-M1-glucuronide + H2O -> cerivastatin-M1 + D-glucuronate | cytosol | - | 1154826.3.1522_56.peg | -
cerivastatin-M23-glucuronide beta-glucuronidase | cerivastatin-M23-glucuronide + H2O -> cerivastatin-M23 + D-glucuronate | cytosol | - | 1154826.3.1522_56.peg | -
Deaminated Amiodarone Glucuronide (M14) beta-glucuronidase | Deaminated Amiodarone Glucuronide (M14) + H2O -> Deaminated Amiodarone (M5) + D-glucuronate | cytosol | - | 1154826.3.1522_56.peg | -
Diclofenac Acyl Glucuronide beta-glucuronidase | Diclofenac Acyl Glucuronide + H2O -> Diclofenac + D-glucuronate + H+ | cytosol | - | 1154826.3.1522_56.peg | -
Di-N-Desethylamiodarone Glucuronide Conjugate (DDEA_Glc) beta-glucuronidase | Di-N-Desethylamiodarone Glucuronide Conjugate (DDEA_Glc) + H2O -> Di-N-Desethylamiodarone (DDEA) + D-glucuronate | cytosol | - | 1154826.3.1522_56.peg | -
Desmethylastemozole Glucuronide beta-glucuronidase | Desmethylastemozole Glucuronide + H2O -> Desmethylastemizole + D-glucuronate | cytosol | - | 1154826.3.1522_56.peg | -
Cytidine Deaminase (Gemcitabine) | Gemcitabine + H2O + H+ -> 2,2-Difluorodeoxyuridine + Ammonium | cytosol | - | 1154826.3.184.peg | -
Digoxin 16-Glucuronide beta-glucuronidase | Digoxin 16-Glucuronide + H2O -> Digoxin + D-glucuronate + H+ | cytosol | - | 1154826.3.1522_56.peg | -
Deleobuvir Glucuronide beta-glucuronidase | Deleobuvir Glucuronide + H2O -> Deleobuvir + D-glucuronate + 2 H+ | cytosol | - | 1154826.3.1522_56.peg | -
Donepezil Metabolite M11 beta-glucuronidase | Donepezil Metabolite M11 + H2O -> 6-O-Desmethyldonepezil + D-glucuronate | cytosol | - | 1154826.3.1522_56.peg | -
Donepezil Metabolite M12 beta-glucuronidase | Donepezil Metabolite M12 + H2O -> 5-O-Desmethyl Donepezil + D-glucuronate | cytosol | - | 1154826.3.1522_56.peg | -
Donepezil Metabolite M13 beta-glucuronidase | Donepezil Metabolite M13 + H2O -> Donepezil Metabolite M9 + D-glucuronate | cytosol | - | 1154826.3.1522_56.peg | -
Donepezil Metabolite M14 beta-glucuronidase | Donepezil Metabolite M14 + H2O -> Donepezil Metabolite M9 + D-glucuronate | cytosol | - | 1154826.3.1522_56.peg | -
Etravarine Dihydroxylated Glucuronide beta-glucuronidase | Etravarine Dihydroxylated Glucuronide + H2O -> Etravarine Dihydroxylated (M4, M5, M6) + D-glucuronate + H+ | cytosol | - | 1154826.3.1522_56.peg | -
Dihydroxyvoriconazole Glucuronide beta-glucuronidase | Dihydroxyvoriconazole Glucuronide + H2O -> Dihydroxyvoriconazole + D-glucuronate + H+ | cytosol | - | 1154826.3.1522_56.peg | -
Dextrorphan O-Glucuronide beta-glucuronidase | Dextrorphan O-Glucuronide + H2O -> Dextrorphan + D-glucuronate + H+ | cytosol | - | 1154826.3.1522_56.peg | -
Efavirenz Glucuronide beta-glucuronidase | Efavirenz Glucuronide + H2O -> Efavirenz + D-glucuronate + H+ | cytosol | - | 1154826.3.1522_56.peg | -
Eltrombopag Glucuronide (M2) beta-glucuronidase | Eltrombopag Glucuronide (M2) + H2O -> Eltrombopag + D-glucuronate + H+ | cytosol | - | 1154826.3.1522_56.peg | -
Eltrombopag M4 (Glucuronide Conjugate) beta-glucuronidase | Eltrombopag M4 (Glucuronide Conjugate) + H2O -> D-glucuronate + H+ + Sb_Y (Intermediate Of M4) | cytosol | - | 1154826.3.1522_56.peg | -
Estradiol-17-glucuronide beta-glucuronidase | 17beta-estradiol 3-glucosiduronic acid + H2O -> Estradiol c + D-glucuronate + H+ | cytosol | - | 1154826.3.1522_56.peg | -
Estriol-16-glucuronide beta-glucuronidase | 16-Glucuronide-estriol + H2O -> Estriol c + D-glucuronate + H+ | cytosol | - | 1154826.3.1522_56.peg | -
Estrone-3-glucuronide beta-glucuronidase | estrone 3-glucosiduronic acid + H2O -> Estrone cytosol + D-glucuronate + H+ | cytosol | - | 1154826.3.1522_56.peg | -
Ezetimibe Glucuronide beta-glucuronidase | Ezetimibe Glucuronide + H2O -> Ezetimibe + D-glucuronate | cytosol | - | 1154826.3.1522_56.peg | -
fluvstatin-glucuronide beta-glucuronidase | fluvstatin-glucuronide + H2O -> fluvastatin + D-glucuronate | cytosol | - | 1154826.3.1522_56.peg | -
des-isopropyl-dihydro-fluvastatin-tetranor-glucuronide beta-glucuronidase | des-isopropyl-dihydro-fluvastatin-tetranor-glucuronide + H2O -> des-isopropyl-dihydro-fluvastatin-tetranor + D-glucuronate | cytosol | - | 1154826.3.1522_56.peg | -
Galantamine Glucuronide beta-glucuronidase | Galantamine Glucuronide + H2O -> D-glucuronate + Galantamine | cytosol | - | 1154826.3.1522_56.peg | -
Gemfibrozil 1-O-Beta-Glucuronide beta-glucuronidase | Gemfibrozil 1-O-Beta-Glucuronide + H2O -> D-glucuronate + Gemfibrozil + H+ | cytosol | - | 1154826.3.1522_56.peg | -
M3 Glucuronide beta-glucuronidase | M3 Glucuronide + H2O -> D-glucuronate + Gemfibrozil M3 (Benzoic Acid Metabolite) + H+ | cytosol | - | 1154826.3.1522_56.peg | -
M2 Glucuronide beta-glucuronidase | M2 Glucuronide + H2O -> D-glucuronate + Gemfibrozil M2 (Benzyl Alcohol Metabolite) + H+ | cytosol | - | 1154826.3.1522_56.peg | -
M1 Glucuronide beta-glucuronidase | M1 Glucuronide + H2O -> D-glucuronate + Gemfibrozil M1 (4-Ring Hydroxylated Metabolite) + H+ | cytosol | - | 1154826.3.1522_56.peg | -
glucuronide-thiomethyl-acetaminophen conjugate beta-glucuronidase | glucuronide-thiomethyl-acetaminophen conjugate + H2O -> D-glucuronate + thiomethyl-conjugate-acetaminophen | cytosol | - | 1154826.3.1522_56.peg | -
Hesperetin 3 7-Diglucuronide beta-glucuronidase | H2O + Hesperetin 3,7-Diglucuronide -> D-glucuronate + Hesperetin 7-O-Glucuronide (Aglycone Of Hesperidin) | cytosol | - | 1154826.3.1522_56.peg | -
Hesperetin 7-O-Glucuronide (Aglycone Of Hesperidin) beta-glucuronidase | H2O + Hesperetin 7-O-Glucuronide (Aglycone Of Hesperidin) -> D-glucuronate + Hesperetin | cytosol | - | 1154826.3.1522_56.peg | -
Hesperetin 3 7-Diglucuronide beta-glucuronidase | H2O + Hesperetin 3,7-Diglucuronide -> D-glucuronate + Hesperetin 3-O-Glucuronide (Aglycone Of Hesperidin) | cytosol | - | 1154826.3.1522_56.peg | -
Hesperetin 3-O-Glucuronide (Aglycone Of Hesperidin) beta-glucuronidase | H2O + Hesperetin 3-O-Glucuronide (Aglycone Of Hesperidin) -> D-glucuronate + Hesperetin | cytosol | - | 1154826.3.1522_56.peg | -
Hesperetin 3-O-Glucuronide 7-Sulfate beta-glucuronidase | H2O + Hesperetin 3-O-Glucuronide 7-Sulfate -> D-glucuronate + H+ + Hesperetin 7-O-Sulfate | cytosol | - | 1154826.3.1522_56.peg | -
Hesperetin 7-O-Glucuronide 3-Sulfate beta-glucuronidase | H2O + Hesperetin 7-O-Glucuronide 3-Sulfate -> D-glucuronate + H+ + Hesperetin 3-O-Sulfate | cytosol | - | 1154826.3.1522_56.peg | -
ibuprofen acyl glucuronide beta-glucuronidase | H2O + ibuprofen acyl glucuronide -> D-glucuronate + H+ + ibuprofen-S | cytosol | - | 1154826.3.1522_56.peg | -
Indomethacin Glucuronide beta-glucuronidase | H2O + Indomethacin Glucuronide -> D-glucuronate + H+ + Indomethacin | cytosol | - | 1154826.3.1522_56.peg | -
Indanyl Glucuronide M1 beta-glucuronidase | H2O + Indanyl Glucuronide M1 -> D-glucuronate + H+ + Indinavir | cytosol | - | 1154826.3.1522_56.peg | -
Isosorbide 5-Mononitrate 2-Beta-D-Glucuronide beta-glucuronidase | H2O + Isosorbide 5-Mononitrate 2-Beta-D-Glucuronide -> D-glucuronate + Isosorbide 5-Mononitrate | cytosol | - | 1154826.3.1522_56.peg | -
Ketoprofen Glucuronide beta-glucuronidase | H2O + Ketoprofen Glucuronide -> D-glucuronate + H+ + Ketoprofen (2-(3-Benzoylphenyl)Propionic Acid) | cytosol | - | 1154826.3.1522_56.peg | -
Losartan-N1-glucuronide beta-glucuronidase | H2O + Losartan-N1-glucuronide -> D-glucuronate + H+ + Losartan | cytosol | - | 1154826.3.1522_56.peg | -
Losartan-M4 (glucuronide derivative) beta-glucuronidase | H2O + Losartan-M4 (glucuronide derivative) -> D-glucuronate + H+ + Losartan-E3174/ losartan-M6 | cytosol | - | 1154826.3.1522_56.peg | -
Losartan-N2-glucuronide / Losartan-M7 beta-glucuronidase | H2O + Losartan-N2-glucuronide / Losartan-M7 -> D-glucuronate + H+ + Losartan | cytosol | - | 1154826.3.1522_56.peg | -
Midazolam-glucuronide beta-glucuronidase | H2O + Midazolam-Glucuronide -> D-glucuronate + H+ + Midazolam | cytosol | - | 1154826.3.1522_56.peg | -
Midazolam Glucuronide beta-glucuronidase | H2O + Midazolam Glucuronide -> D-glucuronate + Midazolam | cytosol | - | 1154826.3.1522_56.peg | -
Misonidazole Glucuronide beta-glucuronidase | H2O + Misonidazole Glucuronide -> D-glucuronate + Misonidazole | cytosol | - | 1154826.3.1522_56.peg | -
Morphine 3-Glucuronide beta-glucuronidase | H2O + Morphine 3-Glucuronide -> D-glucuronate + H+ + Morphine | cytosol | - | 1154826.3.1522_56.peg | -
Morphine 6-Glucuronide beta-glucuronidase | H2O + Morphine 6-Glucuronide -> D-glucuronate + H+ + Morphine | cytosol | - | 1154826.3.1522_56.peg | -
Metronidazole Beta-D-Glucuronide beta-glucuronidase | H2O + Metronidazole Beta-D-Glucuronide -> D-glucuronate + Metronidazole | cytosol | - | 1154826.3.1522_56.peg | -
Nisoldipine (M5) Glucuronide beta-glucuronidase | H2O + Nisoldipine (M5) Glucuronide -> D-glucuronate + H+ + Nisoldipine (M5) | cytosol | - | 1154826.3.1522_56.peg | -
Norverapamil Glucuronide beta-glucuronidase | H2O + H+ + Norverapamil Glucuronide -> D-glucuronate + Norverapamil | cytosol | - | 1154826.3.1522_56.peg | -
N-Hydroxylated Phenacetin Glucuronide beta-glucuronidase | N-Hydroxylated Phenacetin Glucuronide + H2O -> N-Hydroxylated Phenacetin + D-glucuronate | cytosol | - | 1154826.3.1522_56.peg | -
O-Desmethylepigalantamine Glucuronide beta-glucuronidase | H2O + O-Desmethylepigalantamine Glucuronide -> D-glucuronate + O-Desmethylepigalantamine | cytosol | - | 1154826.3.1522_56.peg | -
O-Desmethylgalantamine Glucuronide beta-glucuronidase | H2O + O-Desmethylgalantamine Glucuronide -> D-glucuronate + O-Desmethylgalantamine | cytosol | - | 1154826.3.1522_56.peg | -
Etravarine Monohydroxylated Glucuronide (M7) beta-glucuronidase | H2O + Etravarine Monohydroxylated Glucuronide (M7) -> D-glucuronate + H+ + Etravarine Monohydroxylated (M1, M2, M3) | cytosol | - | 1154826.3.1522_56.peg | -
Phenobarbital O-Glucuronide beta-glucuronidase | H2O + Phenobarbital O-Glucuronide -> D-glucuronate + P-Hydroxyphenobarbital | cytosol | - | 1154826.3.1522_56.peg | -
3-(3-Hydroxyphenyl)Propionate Glucuronide beta-glucuronidase | H2O + 3-(3-Hydroxyphenyl)Propionate Glucuronide -> D-glucuronate + p-hydroxyphenylpropionic acid | cytosol | - | 1154826.3.1522_56.peg | -
Phenacetin Glucuronide beta-glucuronidase | H2O + Phenacetin Glucuronide -> N-Hydroxylated Phenacetin + D-glucuronate | cytosol | - | 1154826.3.1522_56.peg | -
Probenecid Acyl Beta-D-Glucuronide beta-glucuronidase | H2O + Probenecid Acyl Beta-D-Glucuronide -> D-glucuronate + H+ + Probenecid | cytosol | - | 1154826.3.1522_56.peg | -
Prontosil Glucuronide beta-glucuronidase | H2O + Prontosil Glucuronide -> D-glucuronate + Prontosil | cytosol | - | 1154826.3.1522_56.peg | -
Propranolol Glucuronide beta-glucuronidase | H2O + Propranolol Glucuronide -> D-glucuronate + Propranolol | cytosol | - | 1154826.3.1522_56.peg | -
Paroxetine Mii Glucuronide beta-glucuronidase | H2O + Paroxetine Mii Glucuronide -> D-glucuronate + H+ + Paroxetine Mii | cytosol | - | 1154826.3.1522_56.peg | -
Paroxetine Mi Glucuronide beta-glucuronidase | H2O + Paroxetine Mi Glucuronide -> D-glucuronate + H+ + Paroxetine Mi | cytosol | - | 1154826.3.1522_56.peg | -
pitavastatin-glucuronide beta-glucuronidase | 2 H2O + pitavastatin-glucuronide -> 2 D-glucuronate + 2 H+ + pitavastatin | cytosol | - | 1154826.3.1522_56.peg | -
pravastatin glucuronide beta-glucuronidase | H2O + pravastatin glucuronide -> D-glucuronate + pravastatin | cytosol | - | 1154826.3.1522_56.peg | -
Lactam N-Glucuronide Of R406 beta-glucuronidase | H2O + Lactam N-Glucuronide Of R406 -> D-glucuronate + H+ + R406 | cytosol | - | 1154826.3.1522_56.peg | -
Glucuronide R529 beta-glucuronidase | H2O + Glucuronide R529 -> D-glucuronate + H+ + R529 | cytosol | - | 1154826.3.1522_56.peg | -
Regorafenib-glucuronide beta-glucuronidase | H2O + regorafenib-N-ß-glucuronide -> D-glucuronate + H+ + Regorafenib | cytosol | - | 1154826.3.1522_56.peg | -
Repaglinide Acyl-Beta-D-Glucuronide beta-glucuronidase | H2O + Repaglinide Acyl-Beta-D-Glucuronide -> D-glucuronate + H+ + Repaglinide | cytosol | - | 1154826.3.1522_56.peg | -
SKF 104557 Carbamyl Glucuronide beta-glucuronidase | H2O + SKF 104557 Carbamyl Glucuronide -> CO2 + D-glucuronate + H+ + SKF 104557 (N-Despropyl Ropinirole) | cytosol | - | 1154826.3.1522_56.peg | -
SKF 96990 Glucuronide beta-glucuronidase | H2O + SKF 96990 Glucuronide -> D-glucuronate + SKF 96990 | cytosol | - | 1154826.3.1522_56.peg | -
SKF 89124 Glucuronide beta-glucuronidase | H2O + SKF 89124 Glucuronide -> D-glucuronate + Hydroxy Ropinirole | cytosol | - | 1154826.3.1522_56.peg | -
rosuvastatin-glucuronide beta-glucuronidase | 2 H2O + rosuvastatin-glucuronide -> 2 D-glucuronate + 2 H+ + rosuvastatin | cytosol | - | 1154826.3.1522_56.peg | -
R-6-Hydroxywarfarin Glucuronate beta-glucuronidase | R-6-Hydroxywarfarin Glucuronate + H2O -> R-6-Hydroxywarfarin + D-glucuronate + 2 H+ | cytosol | - | 1154826.3.1522_56.peg | -
R-7-Hydroxy Warfarin Glucuronate beta-glucuronidase | R-7-Hydroxy Warfarin Glucuronate + H2O -> R-7-Hydroxywarfarin + D-glucuronate + 2 H+ | cytosol | - | 1154826.3.1522_56.peg | -
R-8-Hydroxywarfarin Glucuronate beta-glucuronidase | R-8-Hydroxywarfarin Glucuronate + H2O -> R-8-Hydroxywarfarin + D-glucuronate + 2 H+ | cytosol | - | 1154826.3.1522_56.peg | -
SCH 488128 beta-glucuronidase | H2O + SCH 488128 -> Ezetimibe + D-glucuronate | cytosol | - | 1154826.3.1522_56.peg | -
SCH 57871 Glucuronide beta-glucuronidase | H2O + SCH 57871 Glucuronide -> D-glucuronate + SCH 57871 | cytosol | - | 1154826.3.1522_56.peg | -
Nw 1689 Acyl Glucuronide beta-glucuronidase | H2O + Nw 1689 Acyl Glucuronide -> D-glucuronate + H+ + Nw 1689 (N-Dealkylated Safinamide) | cytosol | - | 1154826.3.1522_56.peg | -
Sulfathiazole Glucuronide beta-glucuronidase | H2O + Sulfathiazole Glucuronide -> D-glucuronate + Sulfathiazole | cytosol | - | 1154826.3.1522_56.peg | -
simvastatin-acyl-glucuronide beta-glucuronidase | H2O + simvastatin-acyl-glucuronide -> D-glucuronate + H+ + simvastatin dihydroxy acid form | cytosol | - | 1154826.3.1522_56.peg | -
2-Sulfamoylacetylphenol Glucuronide beta-glucuronidase | H2O + 2-Sulfamoylacetylphenol Glucuronide -> D-glucuronate + H+ + 2-Sulfamoylacetylphenol | cytosol | - | 1154826.3.1522_56.peg | -
SN38 glucuronide beta-glucuronidase | H2O + SN38 glucuronide -> D-glucuronate + H+ + SN-38 | cytosol | - | 1154826.3.1522_56.peg | -
Sulfinpyrazone Glucuronide beta-glucuronidase | H2O + Sulfinpyrazone Glucuronide -> D-glucuronate + Sulfinpyrazone | cytosol | - | 1154826.3.1522_56.peg | -
Sulfinpyrazone Sulfone Glucuronide beta-glucuronidase | H2O + Sulfinpyrazone Sulfone Glucuronide -> D-glucuronate + Sulfinpyrazone Sulfone | cytosol | - | 1154826.3.1522_56.peg | -
Sitagliptin M3 (Ether Glucuronide Conjugate Of A Hydroxylated Derivative) beta-glucuronidase | H2O + Sitagliptin M3 (Ether Glucuronide Conjugate Of A Hydroxylated Derivative) -> D-glucuronate + Sitagliptin | cytosol | - | 1154826.3.1522_56.peg | -
Sitagliptin M4 (N-Carbomyl Glucuronide Conjugate) beta-glucuronidase | H2O + H+ + Sitagliptin M4 (N-Carbomyl Glucuronide Conjugate) -> CO2 + D-glucuronate + Sitagliptin | cytosol | - | 1154826.3.1522_56.peg | -
S-4-Hydroxywarfarin Glucuronate beta-glucuronidase | S-4-Hydroxywarfarin Glucuronate + H2O -> S-4-Hydroxywarfarin + D-glucuronate + 2 H+ | cytosol | - | 1154826.3.1522_56.peg | -
S-6-Hydroxywarfarin Glucuronate beta-glucuronidase | S-6-Hydroxywarfarin Glucuronate + H2O -> S-6-Hydroxywarfarin + D-glucuronate + 2 H+ | cytosol | - | 1154826.3.1522_56.peg | -
N-(2-Methyl-3-Chlorophenyl)-Anthranilic Acid beta-glucuronidase | H2O + N-(2-Methyl-3-Chlorophenyl)-Anthranilic Acid -> D-glucuronate + H+ + Tolfenamic Acid | cytosol | - | 1154826.3.1522_56.peg | -
Troglitazone Glucuronide beta-glucuronidase | H2O + Troglitazone Glucuronide -> D-glucuronate + Troglitazone | cytosol | - | 1154826.3.1522_56.peg | -
N-(2-Hydroxymethyl-3-Chlorophenyl)-Anthranilic Acid beta-glucuronidase | H2O + N-(2-Hydroxymethyl-3-Chlorophenyl)-Anthranilic Acid -> D-glucuronate + H+ + Tolfenamic Acid 2 | cytosol | - | 1154826.3.1522_56.peg | -
N-(2-Hydroxymethyl-3-Chloro-4-Hydroxyphenyl)-Anthranilic Acid beta-glucuronidase | H2O + N-(2-Hydroxymethyl-3-Chloro-4-Hydroxyphenyl)-Anthranilic Acid -> D-glucuronate + H+ + Tolfenamic Acid 2A | cytosol | - | 1154826.3.1522_56.peg | -
N-(2-Formyl-3-Chlorophenyl) Anthranilic Acid beta-glucuronidase | H2O + N-(2-Formyl-3-Chlorophenyl) Anthranilic Acid -> D-glucuronate + H+ + Tolfenamic Acid 3 | cytosol | - | 1154826.3.1522_56.peg | -
Tolfenamic Acid M4A beta-glucuronidase | H2O + Tolfenamic Acid M4A -> D-glucuronate + H+ + Tolfenamic Acid 1A | cytosol | - | 1154826.3.1522_56.peg | -
N-(2-Methyl-3- Chloro-4-Hydroxyphenyl)-Anthranilic Acid beta-glucuronidase | H2O + N-(2-Methyl-3- Chloro-4-Hydroxyphenyl)-Anthranilic Acid -> D-glucuronate + H+ + Tolfenamic Acid 1A | cytosol | - | 1154826.3.1522_56.peg | -
Tolfenamic Acid M5A beta-glucuronidase | H2O + Tolfenamic Acid M5A -> D-glucuronate + Tolfenamic Acid 1B | cytosol | - | 1154826.3.1522_56.peg | -
Tolfenamic Acid M5B beta-glucuronidase | H2O + Tolfenamic Acid M5B -> D-glucuronate + N-(2-Methyl-3-Chloro-5-Hydroxyphenyl)-Anthranilic Acid | cytosol | - | 1154826.3.1522_56.peg | -
N-(2-Methyl-3-Chloro-5-Hydroxyphenyl)-Anthranilic Acid beta-glucuronidase | H2O + N-(2-Methyl-3-Chloro-5-Hydroxyphenyl)-Anthranilic Acid -> D-glucuronate + H+ + Tolfenamic Acid 1B | cytosol | - | 1154826.3.1522_56.peg | -
N-(2-Carboxy-3-Chlorophenyl)-Anthranilic Acid beta-glucuronidase | H2O + N-(2-Carboxy-3-Chlorophenyl)-Anthranilic Acid -> D-glucuronate + H+ + Tolfenamic Acid 4 | cytosol | - | 1154826.3.1522_56.peg | -
N-(2-Methyl-3-Chloro-4-Metoxyphenyl)-Anthranilic Acid beta-glucuronidase | H2O + N-(2-Methyl-3-Chloro-4-Metoxyphenyl)-Anthranilic Acid -> D-glucuronate + H+ + Tolfenamic Acid 1X | cytosol | - | 1154826.3.1522_56.peg | -
Telmisartan Glucuronide beta-glucuronidase | H2O + Telmisartan Glucuronide -> D-glucuronate + H+ + Telmisartan | cytosol | - | 1154826.3.1522_56.peg | -
Tolcapone N-Acetyl Amino Glucuronide beta-glucuronidase | H2O + Tolcapone N-Acetyl Amino Glucuronide -> D-glucuronate + Tolcapone N-Acetyl Amino Metabolite | cytosol | - | 1154826.3.1522_56.peg | -
Tolcapone Amine Glucuronide beta-glucuronidase | H2O + Tolcapone Amine Glucuronide -> D-glucuronate + Tolcapone Amine Derivative | cytosol | - | 1154826.3.1522_56.peg | -
Tolcapone 3-Beta-D-Glucuronide beta-glucuronidase | H2O + Tolcapone 3-Beta-D-Glucuronide -> D-glucuronate + Tolcapone | cytosol | - | 1154826.3.1522_56.peg | -
Tempol 1-O-Glucuronide And 4-O-Glucoside beta-glucuronidase | H2O + Tempol 1-O-Glucuronide And 4-O-Glucoside -> D-glucuronate + H+ + Tempol 4-O-Glucoside | cytosol | - | 1154826.3.1522_56.peg | -
Tempol 4-O-Glucuronide beta-glucuronidase | H2O + Tempol 4-O-Glucuronide -> D-glucuronate + H+ + Tempol Hydroxylamine | cytosol | - | 1154826.3.1522_56.peg | -
thiomethyl-sulphoxide-acetaminophen-glucuronide beta-glucuronidase | H2O + thiomethyl-sulphoxide-acetaminophen-glucuronide -> D-glucuronate + thiomethyl-sulphoxide-conjugate-acetaminophen | cytosol | - | 1154826.3.1522_56.peg | -
Eltrombopag M3 (Glucuronide Conjugate) beta-glucuronidase | 2 S-Adenosyl-L-homocysteine + Eltrombopag M3 (Glucuronide Conjugate) + 4 H+ + 2 NADH -> 2 S-Adenosyl-L-methionine + D-glucuronate + 2 NAD+ + Sb-611855 (Intermediate Of M3) | cytosol | - | 1154826.3.1522_56.peg | -
glucuronide-conjugate of 3-methoxy-acetaminophen beta-glucuronidase | S-Adenosyl-L-methionine + glucuronide-conjugate of 3-methoxy-acetaminophen + H2O -> 3-methoxy-acetaminophen + S-Adenosyl-L-homocysteine + D-glucuronate + H+ | cytosol | - | 1154826.3.1522_56.peg | -